One subsystem of Path2Models BMID000000142015, a genome-scale metabolic model of Chlamydia trachomatis serovar A (strain A2497): 12 reactions and 16 genes.
The model assigns no subsystems; reactions are grouped by the KEGG pathway of their KEGG reaction, so a group may be only a fragment of its pathway. Arrows are two-way because the pipeline did not curate directions.

1. D-fructose-1,6-bisphosphate D-glyceraldehyde-3-phosphate-lyase (glycerone-phosphate-forming), EC 4.1.2.13
   D-fructofuranose 1,6-bisphosphate(4-) <-> D-glyceraldehyde 3-phosphate + glycerone phosphate  (intracellular)
   Genes: CTR_2091 or MetaCyc_GJU4_226_MONOMER
   KEGG R01068, R01070

2. 2-Phospho-D-glycerate 2,3-phosphomutase, EC 5.4.2.1, 5.4.2.4
   3-phospho-D-glycerate <-> 2-phospho-D-glycerate  (intracellular)
   Genes: CTR_7261 or MetaCyc_GJU4_763_MONOMER
   KEGG R01518

3. 2-phospho-D-glycerate hydro-lyase (phosphoenolpyruvate-forming), EC 4.2.1.11
   H2O + phosphoenolpyruvate <-> 2-phospho-D-glycerate  (intracellular)
   Genes: CTR_5901 or MetaCyc_GJU4_618_MONOMER
   KEGG R00658

4. ATP:D-fructose-6-phosphate 1-phosphotransferase, EC 2.7.1.11
   H(+) + D-fructofuranose 1,6-bisphosphate(4-) + ADP <-> ATP + beta-D-fructofuranose 6-phosphate(2-)  (intracellular)
   Genes: CTR_1991
   KEGG R00756, R04779

5. D-Fructose-1,6-bisphosphate 1-phosphohydrolase, EC 3.1.3.11
   H2O + D-fructofuranose 1,6-bisphosphate(4-) <-> beta-D-fructofuranose 6-phosphate(2-) + phosphate  (intracellular)
   Genes: CTR_1991
   KEGG R00762, R04780

6. (S)-malate:NAD+ oxidoreductase, EC 1.1.1.299, 1.1.1.37, 1.1.1.38
   H(+) + NADH(2-) + oxaloacetate <-> NAD(+) + (S)-malate  (intracellular)
   Genes: CTR_3741
   KEGG R00342

7. phosphate:oxaloacetate carboxy-lyase (adding phosphate;phosphoenolpyruvate-forming), EC 4.1.1.31
   H(+) + oxaloacetate + phosphate <-> CO(2) + H2O + phosphoenolpyruvate  (intracellular)
   Genes: CTR_7141
   KEGG R00345

8. pyruvate:ferredoxin 2-oxidoreductase (CoA-acetylating), EC 1.2.7.-, 1.2.7.1
   H(+) + CO(2) + reduced ferredoxin + acetyl-CoA(4-) <-> CoA + oxidized ferredoxin + pyruvate  (intracellular)
   Genes: CTR_2401 or CTR_2411 or CTR_2421 or CTR_5601
   KEGG R01196

9. ATP:pyruvate,water phosphotransferase, EC 2.7.9.2
   H2O + pyruvate + ATP <-> 2 H(+) + AMP + phosphoenolpyruvate + phosphate  (intracellular)
   Genes: CTR_3291
   KEGG R00199

10. 5,10-Methylenetetrahydrofolate:glycine hydroxymethyltransferase, EC 2.1.2.1
   (6R)-5,10-methylenetetrahydrofolate + H2O + glycine <-> L-serine + (6S)-5,6,7,8-tetrahydrofolate  (intracellular)
   Genes: CTR_4331 or MetaCyc_GJU4_458_MONOMER
   KEGG R00945

11. 5,10-methylenetetrahydromethanopterin:glycine hydroxymethyltransferase, EC 2.1.2.-, 2.1.2.1
   H2O + glycine + 5,10-methylenetetrahydromethanopterin(3-) <-> L-serine + 5,6,7,8-tetrahydromethanopterin(3-)  (intracellular)
   Genes: CTR_4331
   KEGG R09099

12. L-Serine:glyoxylate aminotransferase, EC 2.6.1.45
   L-serine + glyoxylate <-> glycine + 3-hydroxypyruvate  (intracellular)
   Genes: CTR_4331
   KEGG R00588

Genes: CTR_2091, MetaCyc_GJU4_226_MONOMER, CTR_5901, MetaCyc_GJU4_618_MONOMER, CTR_7261, MetaCyc_GJU4_763_MONOMER, CTR_1991, CTR_3741, CTR_4331, MetaCyc_GJU4_458_MONOMER, CTR_2401, CTR_2411, CTR_2421, CTR_5601, CTR_7141, CTR_3291

Subsystem: Methane metabolism